Cardiolipin Biosynthesis CL(a-13:0/i-20:0/25:0/25:0) (SMP0526643)

Organism: Mus musculus
Category: Metabolite Pathway / Metabolic

Description:
Cardiolipin (CL) is an important component of the inner mitochondrial membrane where it constitutes about 20% of the total lipid composition. It is essential for the optimal function of numerous enzymes that are involved in mitochondrial energy metabolism (Wikipedia). Cardiolipin biosynthesis occurs mainly in the mitochondria, but there also exists an alternative synthesis route for CDP-diacylglycerol that takes place in the endoplasmic reticulum. This second route may supplement this pathway. All membrane-localized enzymes are coloured dark green in the image. First, dihydroxyacetone phosphate (or glycerone phosphate) from glycolysis is used by the cytosolic enzyme glycerol-3-phosphate dehydrogenase [NAD(+)] to synthesize sn-glycerol 3-phosphate. Second, the mitochondrial outer membrane enzyme glycerol-3-phosphate acyltransferase esterifies an acyl-group to the sn-1 position of sn-glycerol 3-phosphate to form 1-acyl-sn-glycerol 3-phosphate (lysophosphatidic acid or LPA). Third, the enzyme 1-acyl-sn-glycerol-3-phosphate acyltransferase converts LPA into phosphatidic acid (PA or 1,2-diacyl-sn-glycerol 3-phosphate) by esterifying an acyl-group to the sn-2 position of the glycerol backbone. PA is then transferred to the inner mitochondrial membrane to continue cardiolipin synthesis. Fourth, magnesium-dependent phosphatidate cytidylyltransferase catalyzes the conversion of PA into CDP-diacylglycerol. Fifth, CDP-diacylglycerol--glycerol-3-phosphate 3-phosphatidyltransferase synthesizes phosphatidylglycerophosphate (PGP). Sixth, phosphatidylglycerophosphatase and protein-tyrosine phosphatase dephosphorylates PGP to form phosphatidylglycerol (PG). Last, cardiolipin synthase catalyzes the synthesis of cardiolipin by transferring a phosphatidyl group from a second CDP-diacylglycerol to PG. It requires a divalent metal cation cofactor.

Reactions among these elements:
1. Dihydroxyacetone phosphate + NADH => Glycerol 3-phosphate + NAD; catalysed by Glycerol-3-phosphate dehydrogenase [NAD(+)], cytoplasmic (Gpd1)
2. Anteisotridecanoyl-CoA + Glycerol 3-phosphate => Coenzyme A + LysoPA(a-13:0/0:0); catalysed by Glycerol-3-phosphate acyltransferase
3. LysoPA(a-13:0/0:0) + Isoeicosanoyl-CoA => PA(a-13:0/i-20:0) + Coenzyme A; catalysed by 1-Acyl-sn-glycerol-3-phosphate acyltransferase epsilon
4. Cytidine triphosphate + PA(a-13:0/i-20:0) => Pyrophosphate + CDP-DG(a-13:0/i-20:0); catalysed by Phosphatidate cytidylyltransferase 2
5. CDP-DG(a-13:0/i-20:0) + Glycerol 3-phosphate => PGP(a-13:0/i-20:0) + Cytidine monophosphate; catalysed by CDP-diacylglycerol--glycerol-3-phosphate 3-phosphatidyltransferase, mitochondrial

Proteins:
Glycerol-3-phosphate dehydrogenase [NAD(+)], cytoplasmic (Gpd1, P13707); Glycerol-3-phosphate dehydrogenase [NAD(+)], cytoplasmic (Gpd1, Q5DTS5); 1-Acyl-sn-glycerol-3-phosphate acyltransferase epsilon (Agpat5, Q9D1E8); 1-acyl-sn-glycerol-3-phosphate acyltransferase epsilon (Agpat5, Q8CGN6); Phosphatidate cytidylyltransferase 2 (Cds2, Q99L43); Phosphatidate cytidylyltransferase 2 (Cds2, Q6NSU1); CDP-diacylglycerol--glycerol-3-phosphate 3-phosphatidyltransferase, mitochondrial (Pgs1, Q8BHF7); CDP-diacylglycerol--glycerol-3-phosphate 3-phosphatidyltransferase, mitochondrial (Pgs1, Q8R4R7); Phosphatidylglycerophosphatase and protein-tyrosine phosphatase 1 (Ptpmt1, Q66GT5); Phosphatidylglycerophosphatase and protein-tyrosine phosphatase 1 (Ptpmt1, Q9D622); Glycerol-3-phosphate acyltransferase; Cardiolipin synthase

Genes in the diagram:
Gpam, Crls1

Metabolites:
Anteisotridecanoyl-CoA; CDP-DG(25:0/25:0); CDP-DG(a-13:0/i-20:0); Coenzyme A; Cytidine monophosphate; Cytidine triphosphate; Dihydroxyacetone phosphate; Glycerol 3-phosphate; Hydrogen Ion; Isoeicosanoyl-CoA; LysoPA(a-13:0/0:0); NAD; NADH; PA(a-13:0/i-20:0); PG(16:0/16:0); PGP(a-13:0/i-20:0); Phosphate; Pyrophosphate; Water

References:
PMID 3027100, PMID 3755721, PMID 3015943, PMID 1721057, PMID 16682971, PMID 16141072